# De Novo Triacylglycerol Biosynthesis TG(20:1(11Z)/20:1(11Z)/20:1(11Z)) (SMP0016009, PW016884)

Organism: Homo sapiens
Category: Metabolite Pathway / Metabolic

## Steps
1. NADH + Dihydroxyacetone phosphate + Hydrogen Ion => NAD + Glycerol 3-phosphate; enzyme: Glycerol-3-phosphate dehydrogenase [NAD(+)], cytoplasmic (GPD1)
2. Gondoyl-CoA + Glycerol 3-phosphate => Coenzyme A + LPA(20:1(11Z)/0:0); enzyme: Glycerol-3-phosphate acyltransferase 1, mitochondrial (GPAM)
3. Gondoyl-CoA + LPA(20:1(11Z)/0:0) => Coenzyme A + PA(20:1(11Z)/20:1(11Z)); enzyme: 1-acyl-sn-glycerol-3-phosphate acyltransferase alpha (AGPAT1)
4. Water + PA(20:1(11Z)/20:1(11Z)) => Phosphate + DG(20:1(11Z)/20:1(11Z)/0:0); enzyme: Phosphatidate phosphatase LPIN1 (LPIN1)
5. Gondoyl-CoA + DG(20:1(11Z)/20:1(11Z)/0:0) => Coenzyme A + TG(20:1(11Z)/20:1(11Z)/20:1(11Z)); enzyme: Diacylglycerol O-acyltransferase 1 (DGAT1)

## Linked pathways
Glycolysis via Dihydroxyacetone phosphate

## Proteins
Glycerol-3-phosphate acyltransferase 1, mitochondrial (GPAM, Q9HCL2); Glycerol-3-phosphate dehydrogenase [NAD(+)], cytoplasmic (GPD1, P21695); 1-acyl-sn-glycerol-3-phosphate acyltransferase alpha (AGPAT1, Q99943); Diacylglycerol O-acyltransferase 1 (DGAT1, O75907); Phosphatidate phosphatase LPIN1 (LPIN1, Q14693)

## Metabolites
Coenzyme A; DG(20:1(11Z)/20:1(11Z)/0:0); Dihydroxyacetone phosphate; Glycerol 3-phosphate; Gondoyl-CoA; Hydrogen Ion; LPA(20:1(11Z)/0:0); NAD; NADH; PA(20:1(11Z)/20:1(11Z)); Phosphate; TG(20:1(11Z)/20:1(11Z)/20:1(11Z)); Water

## Summary
A triglyceride (TG, triacylglycerol, TAG, or triacylglyceride) is an ester derived from glycerol and three fatty acids. Triglycerides are the main constituents of body fat in humans and other animals, as well as vegetable fat. They are also present in the blood to enable the bidirectional transference of adipose fat and blood glucose from the liver, and are a major component of human skin oils. (Wikipedia) De novo biosynthesis of triglycerides is also known as the phosphatidic acid pathway, and it is mainly associated with the liver and adipose tissue. All membrane-localized enzymes are coloured dark green in the image. First, dihydroxyacetone phosphate (or glycerone phosphate) from glycolysis is used by the cytosolic enzyme glycerol-3-phosphate dehydrogenase [NAD(+)] to synthesize sn-glycerol 3-phosphate. Second, the mitochondrial outer membrane enzyme glycerol-3-phosphate acyltransferase esterifies an acyl-group to the sn-1 position of sn-glycerol 3-phosphate to form 1-acyl-sn-glycerol 3-phosphate (lysophosphatidic acid or LPA). The next three steps are localized to the endoplasmic reticulum membrane. The enzyme 1-acyl-sn-glycerol-3-phosphate acyltransferase converts LPA into phosphatidic acid (1,2-diacyl-sn-glycerol 3-phosphate) by esterifying an acyl-group to the sn-2 position of the glycerol backbone. Next, magnesium-dependent phosphatidate phosphatase catalyzes the conversion of phosphatidic acid into diacylglycerol. Last, the enzyme diacylglycerol O-acyltransferase synthesizes triacylglycerol from diacylglycerol and a fatty acyl-CoA.

## References
PMID 18238778, PMID 21873652, PMID 16214399, PMID 8944226, PMID 24549054, PMID 7772607, PMID 14702039, PMID 17974005